AGORA2 Helicobacter pylori GAM120Ai: Miscellaneous
Organism: Helicobacter pylori GAM120Ai
12 reactions and 24 genes.
Reactions are grouped by the subsystem they have in other AGORA2 strains.

- Amide + Water <-> R total + Ammonium in the cytoplasm. Amide hydrolase, encoded by HMPREF1401_RS09415.
- 2,3-bisphosphonato-D-glycerate(5-) + ATP + proton <-> ADP + Cyclic 2,3-bisphospho-D-glycerate + hydrogenphosphate in the cytoplasm. cyclic 2,3-diphosphoglycerate synthase, encoded by HMPREF1401_RS07000.
- L-arginine + Glyceraldehyde 3-phosphate <-> proton + L-N2-(2-Carboxyethyl)arginine + hydrogenphosphate in the cytoplasm. D-Glyceraldehyde 3-phosphate phosphatase, encoded by WP_001938640.1 or HMPREF1401_RS08925.
- Carbon dioxide + Water <-> proton + Bicarbonate in the cytoplasm. Carboxylic Acid Dissociation (EC 4.2.1.1), encoded by HMPREF1401_RS05395 or HMPREF1401_RS10010 or WP_001938068.1. MetaNetX MNXR2856.
- Peptidylproline-(Omega=0) <-> Peptidylproline-(Omega=180) in the cytoplasm. Peptidylproline Cis-Trans-Isomerase (EC 5.2.1.8), encoded by WP_025452592.1. Rhea 16240; KEGG R04273.
- tRNA-Containing-N7-Methylguanine + S-Adenosyl-L-homocysteine + proton <-> tRNA-Guanine + S-Adenosyl-L-methionine in the cytoplasm. S-Adenosyl-L-Methionine:tRNA Guanine N7-Methyltransferase; (EC 2.1.1.33), encoded by WP_001938341.1 or WP_001937773.1 or WP_001938935.1 or WP_001938141.1 or WP_001938919.1 or WP_001938108.1 or WP_001937676.1 or WP_001937769.1 or WP_001050905.1. Rhea 42711; KEGG R00600.
- N-Substituted-Aminoacyl-tRNA + Water -> N-Substituted-Amino-Acid + tRNA in the cytoplasm. Aminoacyl-tRNA Aminoacylhydrolase (EC 3.1.1.29), encoded by HMPREF1401_RS08685. Rhea 54451; KEGG R04238.
- 2-Hydroxymethylnaphthalene + Nicotinamide adenine dinucleotide <-> 2-Naphthaldehyde + proton + Nicotinamide adenine dinucleotide - reduced in the cytoplasm. alcohol:NAD+ oxidoreductase, encoded by WP_025452574.1 or HMPREF1401_RS06315 or HMPREF1401_RS02740.
- 1-Hydroxymethylnaphthalene + Nicotinamide adenine dinucleotide <-> 1-Naphthaldehyde + proton + Nicotinamide adenine dinucleotide - reduced in the cytoplasm. alcohol:NAD+ oxidoreductase, encoded by HMPREF1401_RS02740 or WP_025452574.1 or HMPREF1401_RS06315.
- Primary alcohol + Nicotinamide adenine dinucleotide <-> Aldehyde + proton + Nicotinamide adenine dinucleotide - reduced in the cytoplasm. primary_alcohol:NAD+ oxidoreductase, encoded by HMPREF1401_RS02740 or WP_025452574.1 or HMPREF1401_RS06315.
- Hydrogen peroxide + methanol -> formaldehyde + 2 Water in the cytoplasm. Peroxidase (Multiple Substrates) (EC 1.11.1.21, 1.11.1.6, 1.11.1.7), encoded by HMPREF1401_RS07175 or HMPREF1401_RS09700 or WP_001938771.1. Rhea 30694; KEGG R00602; MetaNetX MNXR103159.
- Secondary alcohol + Nicotinamide adenine dinucleotide <-> proton + Ketone + Nicotinamide adenine dinucleotide - reduced in the cytoplasm. Secondary_alcohol:NAD+ oxidoreductase, encoded by HMPREF1401_RS02740 or HMPREF1401_RS06315 or WP_025452574.1.